Alanine, aspartate and glutamate metabolism in Limosilactobacillus mucosae
Subsystem of Lactobacillus mucosae strain KHPC15 (Tjmoutinho/Lactobacillus), a genome-scale metabolic model of Limosilactobacillus mucosae. It holds 12 reactions and 14 genes.
The model file names no subsystems; reactions are grouped by the subsystem or pathway that their identifiers have in BiGG, VMH, KEGG or MetaCyc, so a group may be only a fragment of its pathway.

1. Succinate-semialdehyde:NADP+ oxidoreductase (rxn00509_c), EC 1.2.1.16, 1.2.1.79
   H2O + NADP + 4-Oxobutanoate -> NADPH + Succinate + 2 H+  (cytosol)
   Genes: 97478_._22_._peg_._1700

2. N-Acetyl-L-aspartate amidohydrolase (rxn00345_c), EC 3.5.1.15
   H2O + N-Acetyl-L-aspartate <-> Acetate + L-Aspartate  (cytosol)
   Genes: 97478_._22_._peg_._714

3. L-aspartate:L-glutamine amido-ligase (AMP-forming) (rxn00416_c), EC 6.3.5.4
   H2O + ATP + L-Aspartate + L-Glutamine -> PPi + AMP + L-Glutamate + 2 H+ + L-Asparagine  (cytosol)
   Genes: 97478_._22_._peg_._1367

4. L-Glutamate:ammonia ligase (ADP-forming) (rxn00187_c), EC 6.3.1.2
   ATP + NH3 + L-Glutamate -> ADP + Phosphate + L-Glutamine + H+  (cytosol)
   Genes: 97478_._22_._peg_._100

5. L-Aspartate:2-oxoglutarate aminotransferase (rxn00260_c), EC 2.6.1.1
   2-Oxoglutarate + L-Aspartate <-> L-Glutamate + Oxaloacetate  (cytosol)
   Genes: 97478_._22_._peg_._1000 or 97478_._22_._peg_._347 or 97478_._22_._peg_._440 or 97478_._22_._peg_._65

6. L-Asparagine amidohydrolase (rxn00342_c), EC 3.5.1.1, 3.5.1.38
   H2O + L-Asparagine -> NH3 + L-Aspartate  (cytosol)
   Genes: 97478_._22_._peg_._1478

7. L-Aspartate:ammonia ligase (AMP-forming) (rxn00340_c), EC 6.3.1.1, 6.3.5.4
   ATP + NH3 + L-Aspartate -> PPi + AMP + 2 H+ + L-Asparagine  (cytosol)
   Genes: 97478_._22_._peg_._1704

8. L-Citrulline:L-aspartate ligase (AMP-forming) (rxn01434_c), EC 6.3.4.5
   ATP + L-Aspartate + Citrulline <-> PPi + AMP + 2 H+ + L-Argininosuccinate  (cytosol)
   Genes: 97478_._22_._peg_._1043

9. 2-(Nomega-L-arginino)succinate arginine-lyase (fumarate-forming) (rxn00802_c), EC 4.3.2.1
   L-Argininosuccinate <-> L-Arginine + Fumarate  (cytosol)
   Genes: 97478_._22_._peg_._1044

10. L-Aspartate ammonia-lyase (rxn00347_c), EC 3.5.1.38, 4.3.1.1
   L-Aspartate <-> NH3 + Fumarate  (cytosol)
   Genes: 97478_._22_._peg_._1473

11. Succinate-semialdehyde:NAD+ oxidoreductase (rxn00508_c), EC 1.2.1.16, 1.2.1.24
   H2O + NAD + 4-Oxobutanoate -> NADH + Succinate + 2 H+  (cytosol)
   Genes: 97478_._22_._peg_._1700

12. Carbon-dioxide:ammonia ligase (ADP-forming,carbamate-phosphorylating) (rxn00113_c), EC 6.3.4.16, 6.3.4.16-
   H2O + 2 ATP + CO2 + NH3 <-> 2 ADP + Phosphate + 3 H+ + Carbamoylphosphate  (cytosol)
   Genes: 97478_._22_._peg_._720

Genes: 97478_._22_._peg_._1700, 97478_._22_._peg_._1367, 97478_._22_._peg_._1044, 97478_._22_._peg_._714, 97478_._22_._peg_._1704, 97478_._22_._peg_._100, 97478_._22_._peg_._720, 97478_._22_._peg_._1000, 97478_._22_._peg_._347, 97478_._22_._peg_._440, 97478_._22_._peg_._65, 97478_._22_._peg_._1043, 97478_._22_._peg_._1478, 97478_._22_._peg_._1473